# Cardiolipin Biosynthesis CL(22:5(4Z,7Z,10Z,13Z,16Z)/20:3(11Z,14Z,17Z)/16:1(9Z)/20:5(5Z,8Z,11Z,14Z,17Z)) (SMP0249187)

Organism: Homo sapiens
Category: Metabolite Pathway / Metabolic

## Summary
Cardiolipin (CL) is an important component of the inner mitochondrial membrane where it constitutes about 20% of the total lipid composition. It is essential for the optimal function of numerous enzymes that are involved in mitochondrial energy metabolism (Wikipedia). Cardiolipin biosynthesis occurs mainly in the mitochondria, but there also exists an alternative synthesis route for CDP-diacylglycerol that takes place in the endoplasmic reticulum. This second route may supplement this pathway. All membrane-localized enzymes are coloured dark green in the image. First, dihydroxyacetone phosphate (or glycerone phosphate) from glycolysis is used by the cytosolic enzyme glycerol-3-phosphate dehydrogenase [NAD(+)] to synthesize sn-glycerol 3-phosphate. Second, the mitochondrial outer membrane enzyme glycerol-3-phosphate acyltransferase esterifies an acyl-group to the sn-1 position of sn-glycerol 3-phosphate to form 1-acyl-sn-glycerol 3-phosphate (lysophosphatidic acid or LPA). Third, the enzyme 1-acyl-sn-glycerol-3-phosphate acyltransferase converts LPA into phosphatidic acid (PA or 1,2-diacyl-sn-glycerol 3-phosphate) by esterifying an acyl-group to the sn-2 position of the glycerol backbone. PA is then transferred to the inner mitochondrial membrane to continue cardiolipin synthesis. Fourth, magnesium-dependent phosphatidate cytidylyltransferase catalyzes the conversion of PA into CDP-diacylglycerol. Fifth, CDP-diacylglycerol--glycerol-3-phosphate 3-phosphatidyltransferase synthesizes phosphatidylglycerophosphate (PGP). Sixth, phosphatidylglycerophosphatase and protein-tyrosine phosphatase dephosphorylates PGP to form phosphatidylglycerol (PG). Last, cardiolipin synthase catalyzes the synthesis of cardiolipin by transferring a phosphatidyl group from a second CDP-diacylglycerol to PG. It requires a divalent metal cation cofactor.

## Reactions among these elements
1. Dihydroxyacetone phosphate + NADH => Glycerol 3-phosphate + NAD; catalysed by Glycerol-3-phosphate dehydrogenase [NAD(+)], cytoplasmic (GPD1)
2. Osbondoyl-CoA + Glycerol 3-phosphate => Coenzyme A + LysoPA(22:5(4Z,7Z,10Z,13Z,16Z)/0:0); catalysed by Glycerol-3-phosphate acyltransferase (GPAM)

## Proteins
Glycerol-3-phosphate dehydrogenase [NAD(+)], cytoplasmic (GPD1, P21695); 1-Acyl-sn-glycerol-3-phosphate acyltransferase epsilon (AGPAT5, Q9NUQ2); Phosphatidate cytidylyltransferase 2 (CDS2, O95674); CDP-diacylglycerol--glycerol-3-phosphate 3-phosphatidyltransferase, mitochondrial (PGS1, Q32NB8); Phosphatidylglycerophosphatase and protein-tyrosine phosphatase 1 (PTPMT1, Q8WUK0); Cardiolipin synthase (CRLS1, Q9UJA2); Glycerol-3-phosphate acyltransferase

## Genes in the diagram
GPAM

## Metabolites
CDP-DG(16:1(9Z)/20:5(5Z,8Z,11Z,14Z,17Z)); Coenzyme A; Cytidine monophosphate; Cytidine triphosphate; Dihydroxyacetone phosphate; Eicosatrienoyl-CoA; Glycerol 3-phosphate; Hydrogen Ion; LysoPA(22:5(4Z,7Z,10Z,13Z,16Z)/0:0); NAD; NADH; Osbondoyl-CoA; PG(16:0/16:0); Phosphate; Pyrophosphate; Water

## References
PMID 16678169, PMID 21173190, PMID 22409430, PMID 16460752, PMID 24549054, PMID 7772607, PMID 14702039, PMID 17974005